Ubiquinone and other terpenoid-quinone biosynthesis in Bacteroides xylanisolvens SD CC 1b
Subsystem of AGORA2 Bacteroides xylanisolvens SD CC 1b, a genome-scale metabolic model of Bacteroides xylanisolvens SD CC 1b, version 2.01. It holds 13 reactions and 13 genes.

1. 3-demethylubiquinone-9 3-o-methyltransferase (DMQMT2), EC 2.1.1.64
   S-Adenosyl-L-methionine + 2-Octaprenyl-3-methyl-5-hydroxy-6-methoxy-1,4-benzoquinone <=> S-Adenosyl-L-homocysteine + Ubiquinone-8  (cytosol)
   Genes: 702447.3.4301_11.peg or 702447.3.4301_11.peg

2. S-adenosylmethione:2-demthylmenaquinone methyltransferase (menaquinone 8) (AMMQT8r)
   2-Demethylmenaquinone 8 + S-Adenosyl-L-methionine <=> S-Adenosyl-L-homocysteine + proton + Menaquinone 8  (cytosol)
   Genes: 702447.3.1747.peg

3. 2-heptaprenyl-1,4-naphthoquinone methyltransferase (EC 2.1.1.163) (PHYQS), EC 2.1.1.-
   S-Adenosyl-L-methionine + Demethylphylloquinone <=> S-Adenosyl-L-homocysteine + proton + phylloquinone  (cytosol)
   Genes: 702447.3.peg.1747 or 702447.3.peg.1747 or 702447.3.peg.4296

4. isochorismate synthase (ICHORS), EC 5.4.99.6
   chorismate <=> Isochorismate  (cytosol)
   Genes: 702447.3.3500.peg

5. 2-succinyl-5-enolpyruvyl-6-hydroxy-3-cyclohexene-1-carboxylic-acid synthase (SEPHCHS), EC 2.2.1.9
   2-Oxoglutarate + proton + Isochorismate => 2-Succinyl-5-enolpyruvyl-6-hydroxy-3-cyclohexene-1-carboxylate + Carbon dioxide  (cytosol)
   Genes: 702447.3.3501.peg

6. 2-succinyl-6-hydroxy-2,4-cyclohexadiene-1-carboxylate synthase (SHCHCS3), EC 4.2.99.20
   2-Succinyl-5-enolpyruvyl-6-hydroxy-3-cyclohexene-1-carboxylate => 2-Succinyl-6-hydroxy-2,4-cyclohexadiene-1-carboxylate + Pyruvate  (cytosol)
   Genes: 702447.3.3499.peg

7. O-succinylbenzoate-CoA synthase (SUCBZS), EC 4.2.1.-
   2-Succinyl-6-hydroxy-2,4-cyclohexadiene-1-carboxylate => Water + o-Succinylbenzoate  (cytosol)
   Genes: 702447.3.3503.peg or 702447.3.3504.peg

8. o-succinylbenzoate-CoA ligase (SUCBZL), EC 6.2.1.26
   ATP + Coenzyme A + o-Succinylbenzoate => AMP + Diphosphate + O-Succinylbenzoyl-CoA  (cytosol)
   Genes: 702447.3.3505.peg

9. naphthoate synthase (NPHS), EC 4.1.3.36
   O-Succinylbenzoyl-CoA => Coenzyme A + 1,4-Dihydroxy-2-naphthoate  (cytosol)
   Genes: 702447.3.3502.peg

10. 1,4-dihydroxy-2-naphthoate octaprenyltransferase (EC 2.5.1.74) (DHNAOPT)
   1,4-Dihydroxy-2-naphthoate + Phytyl diphosphate <=> Carbon dioxide + Demethylphylloquinone + proton + Diphosphate  (cytosol)
   Genes: 702447.3.peg.2771

11. 1,4-dihydroxy-2-naphthoate octaprenyltransferase (DHNAOT)
   1,4-Dihydroxy-2-naphthoate + all-trans-Octaprenyl diphosphate => 2-Demethylmenaquinone 8 + Carbon dioxide + proton + Diphosphate  (cytosol)
   Genes: 702447.3.2771.peg

12. 1,4-dihydroxy-2-naphthoate octaprenyltransferase (DHNAOT4), EC 2.5.1.74
   1,4-Dihydroxy-2-naphthoate + proton + all-trans-Octaprenyl diphosphate => 2-Demethylmenaquinol 8 + Carbon dioxide + Diphosphate  (cytosol)
   Genes: 702447.3.peg.2771

13. 2-octaprenyl-6-hydroxyphenol methylase (OHPHM), EC 2.1.1.222, 2.1.1.64
   2-Octaprenyl-6-hydroxyphenol + S-Adenosyl-L-methionine => 2-Octaprenyl-6-methoxyphenol + S-Adenosyl-L-homocysteine + proton  (cytosol)
   Genes: 702447.3.4301_11.peg or 702447.3.4301_11.peg

Genes: 702447.3.1747.peg, 702447.3.peg.2771, 702447.3.2771.peg, 702447.3.4301_11.peg, 702447.3.3500.peg, 702447.3.3502.peg, 702447.3.peg.1747, 702447.3.peg.4296, 702447.3.3501.peg, 702447.3.3499.peg, 702447.3.3505.peg, 702447.3.3503.peg, 702447.3.3504.peg